Membrane Lipid Metabolism in an organism or community that the file does not name
Subsystem of SRR9275343.asm1 (Gibbons-Lab/2021_microbiome_course_data), a genome-scale metabolic model of an organism or community that the file does not name. It holds 8 reactions and 3 genes.
The model file names no subsystems; reactions are grouped by the subsystem or pathway that their identifiers have in BiGG, VMH, KEGG or MetaCyc, so a group may be only a fragment of its pathway.

- Acetyl-CoA + Hexanoyl-CoA (n-C6:0CoA) <=> 3-Oxooctanoyl-CoA + CoA in the cytosol. Acetyl-CoA C-acyltransferase (hexanoyl-CoA) (r) (EC 2.3.1.9), no gene assigned.
- Acetyl-CoA + ATP + Bicarbonate => ADP + H+ + Malonyl CoA + Phosphate in the cytosol. Acetyl-CoA carboxylase (EC 6.4.1.2), encoded by k79_63_135 or k79_63_136 or (k79_63_135 and k79_63_136).
- Acyl carrier protein + Malonyl CoA <=> CoA + Malonyl-[acyl-carrier protein] in the cytosol. Malonyl-CoA-ACP transacylase (EC 2.3.1.-, 2.3.1.0, 2.3.1.39, 2.3.1.85, 2.3.1.86), encoded by k79_63_134.
- Decanoyl-CoA (n-C10:0CoA) + FAD <=> Trans-Dec-2-enoyl-CoA + FADH2 in the cytosol. Acyl-CoA dehydrogenase (decanoyl-CoA) (EC 1.3.99.3), no gene assigned.
- FAD + Tetradecanoyl-CoA (n-C14:0CoA) <=> FADH2 + Trans-Tetradec-2-enoyl-CoA in the cytosol. Acyl-CoA dehydrogenase (tetradecanoyl-CoA) (EC 1.3.3.6, 1.3.8.7, 1.3.8.8, 1.3.8.9, 1.3.99.-, 1.3.99.3), no gene assigned.
- Tetradecenoyl-CoA (n-C14:1CoA) <=> Trans-Tetradec-2-enoyl-CoA in the cytosol. 3-cis-2-trans-enoyl-CoA isomerase (EC 5.3.3.8), no gene assigned.
- FAD + Palmitoyl-CoA (n-C16:0CoA) <=> FADH2 + Trans-Hexadec-2-enoyl-CoA in the cytosol. Acyl-CoA dehydrogenase (hexadecanoyl-CoA) (EC 1.3.3.6, 1.3.8.7, 1.3.8.8, 1.3.8.9, 1.3.99.-, 1.3.99.3), no gene assigned.
- Hexadecenoyl-CoA (n-C16:1CoA) <=> Trans-Hexadec-2-enoyl-CoA in the cytosol. 3-cis-2-trans-enoyl-CoA isomerase (EC 5.3.3.8), no gene assigned.

Genes: k79_63_135, k79_63_136, k79_63_134